# Cardiolipin Biosynthesis CL(18:1(11Z)/18:1(9Z)/18:2(9Z,12Z)/16:1(9Z)) (SMP0028623, PW029500)

Organism: Homo sapiens
Category: Metabolite Pathway / Metabolic

## Description
Cardiolipin (CL) is an important component of the inner mitochondrial membrane where it constitutes about 20% of the total lipid composition. It is essential for the optimal function of numerous enzymes that are involved in mitochondrial energy metabolism. (Wikipedia) Cardiolipin biosynthesis occurs mainly in the mitochondria, but there also exists an alternative synthesis route for CDP-diacylglycerol that takes place in the endoplasmic reticulum. This second route may supplement this pathway. All membrane-localized enzymes are coloured dark green in the image. First, dihydroxyacetone phosphate (or glycerone phosphate) from glycolysis is used by the cytosolic enzyme glycerol-3-phosphate dehydrogenase [NAD(+)] to synthesize sn-glycerol 3-phosphate. Second, the mitochondrial outer membrane enzyme glycerol-3-phosphate acyltransferase esterifies an acyl-group to the sn-1 position of sn-glycerol 3-phosphate to form 1-acyl-sn-glycerol 3-phosphate (lysophosphatidic acid or LPA). Third, the enzyme 1-acyl-sn-glycerol-3-phosphate acyltransferase converts LPA into phosphatidic acid (PA or 1,2-diacyl-sn-glycerol 3-phosphate) by esterifying an acyl-group to the sn-2 position of the glycerol backbone. PA is then transferred to the inner mitochondrial membrane to continue cardiolipin synthesis. Fourth, magnesium-dependent phosphatidate cytidylyltransferase catalyzes the conversion of PA into CDP-diacylglycerol. Fifth, CDP-diacylglycerol--glycerol-3-phosphate 3-phosphatidyltransferase synthesizes phosphatidylglycerophosphate (PGP). Sixth, phosphatidylglycerophosphatase and protein-tyrosine phosphatase dephosphorylates PGP to form phosphatidylglycerol (PG). Last, cardiolipin synthase catalyzes the synthesis of cardiolipin by transferring a phosphatidyl group from a second CDP-diacylglycerol to PG. It requires a divalent metal cation cofactor.

## Proteins
Phosphatidate cytidylyltransferase 2 (CDS2, O95674); Cardiolipin synthase (CRLS1, Q9UJA2); CDP-diacylglycerol--glycerol-3-phosphate 3-phosphatidyltransferase, mitochondrial (PGS1, Q32NB8); Glycerol-3-phosphate acyltransferase 1, mitochondrial (GPAM, Q9HCL2); Glycerol-3-phosphate dehydrogenase [NAD(+)], cytoplasmic (GPD1, P21695); Phosphatidylglycerophosphatase and protein-tyrosine phosphatase 1 (PTPMT1, Q8WUK0); 1-acyl-sn-glycerol-3-phosphate acyltransferase epsilon (AGPAT5, Q9NUQ2)

## Metabolites
CDP-DG(18:1(11Z)/18:1(9Z)); CDP-DG(18:2(9Z,12Z)/16:1(9Z)); CL(18:1(11Z)/18:1(9Z)/18:2(9Z,12Z)/16:1(9Z)); Coenzyme A; Cytidine monophosphate; Cytidine triphosphate; Dihydroxyacetone phosphate; Glycerol 3-phosphate; Hydrogen Ion; LPA(18:1(11Z)/0:0); NAD; NADH; Oleoyl-CoA; PA(18:1(11Z)/18:1(9Z)); PG(18:1(11Z)/18:1(9Z)); PGP(18:1(11Z)/18:1(9Z)); Phosphate; Pyrophosphate; Water; cis-Vaccenoyl-CoA

## Reactions and transport
1. NADH + Dihydroxyacetone phosphate + Hydrogen Ion => NAD + Glycerol 3-phosphate; catalysed by Glycerol-3-phosphate dehydrogenase [NAD(+)], cytoplasmic (GPD1)
2. Glycerol 3-phosphate + cis-Vaccenoyl-CoA => Coenzyme A + LPA(18:1(11Z)/0:0); catalysed by Glycerol-3-phosphate acyltransferase 1, mitochondrial (GPAM)
3. Oleoyl-CoA + LPA(18:1(11Z)/0:0) => Coenzyme A + PA(18:1(11Z)/18:1(9Z)); catalysed by 1-acyl-sn-glycerol-3-phosphate acyltransferase epsilon (AGPAT5)
4. Cytidine triphosphate + PA(18:1(11Z)/18:1(9Z)) => CDP-DG(18:1(11Z)/18:1(9Z)) + Pyrophosphate; catalysed by Phosphatidate cytidylyltransferase 2 (CDS2); EC 2.7.7.41
5. CDP-DG(18:1(11Z)/18:1(9Z)) + Glycerol 3-phosphate => Cytidine monophosphate + PGP(18:1(11Z)/18:1(9Z)); catalysed by CDP-diacylglycerol--glycerol-3-phosphate 3-phosphatidyltransferase, mitochondrial (PGS1); EC 2.7.8.5
6. PGP(18:1(11Z)/18:1(9Z)) + Water => PG(18:1(11Z)/18:1(9Z)) + Phosphate; catalysed by Phosphatidylglycerophosphatase and protein-tyrosine phosphatase 1 (PTPMT1)
7. CDP-DG(18:2(9Z,12Z)/16:1(9Z)) + PG(18:1(11Z)/18:1(9Z)) => Cytidine monophosphate + CL(18:1(11Z)/18:1(9Z)/18:2(9Z,12Z)/16:1(9Z)); catalysed by Cardiolipin synthase (CRLS1)

## Linked pathways
Glycolysis via Dihydroxyacetone phosphate

## References
PMID 16678169, PMID 21173190, PMID 22409430, PMID 18238778, PMID 16460752, PMID 24549054, PMID 7772607, PMID 14702039, PMID 17974005